One subsystem of 93061.132 (emmamglass/PATHGENN), a genome-scale metabolic model of Staphylococcus aureus subsp. aureus NCTC 8325: 4 reactions and 8 genes.
The model file names no subsystems; reactions are grouped by the subsystem or pathway that their identifiers have in BiGG, VMH, KEGG or MetaCyc, so a group may be only a fragment of its pathway.
Identifiers like sau:SA1924 are KEGG genes, often of other species, which seem to stand in for this genome's matching genes.

- 2-Chloroethanal + H2O + NAD <=> Chloroacetic acid + NADH + 2 H+ in the cytosol. Chloroacetaldehyde:NAD+ oxidoreductase (EC 1.2.1.-, 1.2.1.3), encoded by sau:SA1924 or sac:SACOL0154 or sam:MW1861.
- cis-3-Chloro-2-propene-1-ol + NAD <=> NADH + H+ + cis-3-Chloroallyl aldehyde in the cytosol. cis-3-Chloro-2-propene-1-ol:NAD+ oxidoreductase (EC 1.1.1.1), encoded by reh:H16_B1699 or sah:SaurJH1_0643 or sac:SACOL0135 or ene:ENT_01630.
- cis-3-Chloroallyl aldehyde + H2O => cis-3-Chloroacrylic acid + 3 H+ in the cytosol. rxn06890 (EC 1.2.1.3), encoded by sau:SA1924 or sac:SACOL0154 or sam:MW1861.
- Ethyne + H2O + ATP + H+ + Reducedferredoxin <=> Ethylene + ADP + Phosphate + Oxidizedferredoxin in the cytosol. Reduced Ferredoxin:Acetylene Oxidoreductase (Atp-Hydrolysing) (EC 1.18.6.1), encoded by mfs:MFS40622_1279.

Subsystem: Chloroalkane and chloroalkene degradation